One subsystem of Results_151012_ethanol_0.25_iMM904_NADcorrected_1127_FTHFLm (tlawrence3/Tasmanian-Devil), a genome-scale metabolic model of Saccharomyces cerevisiae S288C: 92 reactions and 59 genes.
The model file names no subsystems; reactions are grouped by the subsystem or pathway that their identifiers have in BiGG, VMH, KEGG or MetaCyc, so a group may be only a fragment of its pathway.

1. 2 hydroxybutyrate cotransport with proton
   2_Hydroxybutyrate [extracellular space] + H [extracellular space] <=> 2_Hydroxybutyrate [cytosol] + H [cytosol]

2. 2 methylbutyl transport  extracellular
   2 methylbutyl acetate [cytosol] => 2 methylbutyl acetate [extracellular space]

3. 2 Methylbutanal transport  extracellular
   2_methylbutyraldehyde [cytosol] <=> 2_methylbutyraldehyde [extracellular space]

4. 2 methyl 1 butanol transport  extracellular
   2 methyl 1 butanol [cytosol] <=> 2 methyl 1 butanol [extracellular space]

5. 2 methylpropanal transport  extracellular
   2_methylpropanal [cytosol] <=> 2_methylpropanal [extracellular space]

6. 2 phenylethanol reversible transport
   2_phenylethanol [extracellular space] <=> 2_phenylethanol [cytosol]

7. 2 Isopropylmalate transport  diffusion
   3 Carboxy 3 hydroxy 4 methylpentanoate [cytosol] <=> 3 Carboxy 3 hydroxy 4 methylpentanoate [extracellular space]

8. 3 methylbutanal transport  extracellular
   3_Methylbutanal [cytosol] <=> 3_Methylbutanal [extracellular space]

9. 3mop reversible trasport
   S 3 Methyl 2 oxopentanoate [extracellular space] <=> S 3 Methyl 2 oxopentanoate [cytosol]

10. L arabinitol transport via passive diffusion
   L_Arabinitol [extracellular space] <=> L_Arabinitol [cytosol]

11. 4 aminobutyrate reversible transport in via proton symport
   4_Aminobutanoate [extracellular space] + H [extracellular space] <=> 4_Aminobutanoate [cytosol] + H [cytosol]
   Genes: PUT4 [YOR348C] or UGA4 [YDL210W]

12. Acetaldehyde reversible transport
   Acetaldehyde [extracellular space] <=> Acetaldehyde [cytosol]

13. Acetic ester transport  extracellular
   Acetic_ester [cytosol] => Acetic_ester [extracellular space]

14. Acetate reversible transport via proton symport
   Acetate [extracellular space] + H [extracellular space] <=> Acetate [cytosol] + H [cytosol]
   Genes: BPH1 [YCR032W]

15. Acetate transporter
   Acetate [extracellular space] <=> Acetate [cytosol]
   Genes: ADY2 [YCR010C]

16. Adenine transport in via proton symport
   Adenine [extracellular space] + H [extracellular space] => Adenine [cytosol] + H [cytosol]
   Genes: FCY2 [YER056C] or FCY21 [YER060W] or FCY22 [YER060W-A] or TPN1 [YGL186C]

17. L alanine reversible transport via proton symport
   L_Alanine [extracellular space] + H [extracellular space] <=> L_Alanine [cytosol] + H [cytosol]
   Genes: GAP1 [YKR039W] or DIP5 [YPL265W] or AGP1 [YCL025C] or TAT2 [YOL020W] or PUT4 [YOR348C]

18. Allantoin irreversible uniport
   Allantoin [extracellular space] => Allantoin [cytosol]
   Genes: DAL4 [YIR028W]

19. Allantoate irreversible uniport
   Allantoate [extracellular space] => Allantoate [cytosol]
   Genes: DAL5 [YJR152W]

20. L arabinoase extracellular transport
   L_Arabinose [extracellular space] <=> L_Arabinose [cytosol]

21. L arganine reversible transport via proton symport
   L_Arginine [extracellular space] + H [extracellular space] <=> L_Arginine [cytosol] + H [cytosol]
   Genes: GAP1 [YKR039W] or CAN1 [YEL063C] or ALP1 [YNL270C]

22. Citrate reversible transport via symport
   Citrate [extracellular space] + H [extracellular space] <=> Citrate [cytosol] + H [cytosol]

23. CO2 transporter via diffusion
   CO2 [extracellular space] <=> CO2 [cytosol]

24. L cysteine reversible transport via proton symport
   L_Cysteine [extracellular space] + H [extracellular space] <=> L_Cysteine [cytosol] + H [cytosol]
   Genes: GAP1 [YKR039W] or GNP1 [YDR508C] or BAP2 [YBR068C] or BAP3 [YDR046C] or TAT1 [YBR069C] or TAT2 [YOL020W]

25. Deoxyadenosine transport in via proton symport
   Deoxyadenosine [extracellular space] + H [extracellular space] => Deoxyadenosine [cytosol] + H [cytosol]

26. Deoxycytidine transport in via proton symport
   Deoxycytidine [extracellular space] + H [extracellular space] => Deoxycytidine [cytosol] + H [cytosol]

27. Deoxyguanosine transport in via proton symport
   Deoxyguanosine [extracellular space] + H [extracellular space] => Deoxyguanosine [cytosol] + H [cytosol]

28. Deoxyinosine transport in via proton symport
   Deoxyinosine [extracellular space] + H [extracellular space] => Deoxyinosine [cytosol] + H [cytosol]

29. DTTP reversible uniport
   dTTP [extracellular space] <=> dTTP [cytosol]

30. Deoxyuridine transport in via proton symport
   Deoxyuridine [extracellular space] + H [extracellular space] => Deoxyuridine [cytosol] + H [cytosol]

31. D lactate transport via proton symport
   H [extracellular space] + D_Lactate [extracellular space] <=> H [cytosol] + D_Lactate [cytosol]
   Genes: JEN1 [YKL217W]

32. Ethanolamine transport via diffusion  extracellular
   Ethanolamine [extracellular space] <=> Ethanolamine [cytosol]

33. Ethanol reversible transport
   Ethanol [extracellular space] <=> Ethanol [cytosol]

34. Formate transport via diffusion
   Formate [extracellular space] <=> Formate [cytosol]

35. D glucosamine 6 phosphate reversible uniport
   D Glucosamine 6 phosphate [extracellular space] <=> D Glucosamine 6 phosphate [cytosol]

36. Glycoaldehydye reversible transport
   Glycolaldehyde [extracellular space] <=> Glycolaldehyde [cytosol]

37. Glucose transport  uniport
   D_Glucose [extracellular space] => D_Glucose [cytosol]
   Genes: HXT4 [YHR092C] or GAL2 [YLR081W] or HXT11 [YOL156W] or STL1 [YDR536W] or HXT1 [YHR094C] or HXT13 [YEL069C] or HXT15 [YDL245C] or HXT16 [YJR158W] or HXT10 [YFL011W] or HXT17 [YNR072W] or HXT2 [YMR011W] or HXT3 [YDR345C] or HXT5 [YHR096C] or HXT6 [YDR343C] or HXT7 [YDR342C] or HXT8 [YJL214W] or HXT9 [YJL219W]

38. L glutamine reversible transport via proton symport
   L_Glutamine [extracellular space] + H [extracellular space] <=> L_Glutamine [cytosol] + H [cytosol]
   Genes: GAP1 [YKR039W] or AGP1 [YCL025C] or GNP1 [YDR508C] or DIP5 [YPL265W]

39. Glyoxylate transport
   Glyoxylate [cytosol] <=> Glyoxylate [extracellular space]

40. Glycine reversible transport via proton symport
   Glycine [extracellular space] + H [extracellular space] <=> Glycine [cytosol] + H [cytosol]
   Genes: GAP1 [YKR039W] or TAT2 [YOL020W] or DIP5 [YPL265W] or PUT4 [YOR348C]

41. Guanosine transport in via proton symport
   Guanosine [extracellular space] + H [extracellular space] => Guanosine [cytosol] + H [cytosol]

42. Oxidized glutathione irreversible uniport
   Oxidized_glutathione [extracellular space] => Oxidized_glutathione [cytosol]

43. Guanine reversible transport via proton symport
   Guanine [extracellular space] + H [extracellular space] <=> Guanine [cytosol] + H [cytosol]
   Genes: FCY2 [YER056C] or FCY21 [YER060W] or FCY22 [YER060W-A] or TPN1 [YGL186C]

44. H2O transport via diffusion
   H2O [extracellular space] <=> H2O [cytosol]
   Genes: AQY1 [YPR192W] or AQY2 [YLL052C]

45. Hexadecanoate  n C160  transport in via uniport
   Hexadecanoate n C160 [extracellular space] => Hexadecanoate n C160 [cytosol]

46. Hexadecenoate  n C161  transport in via uniport
   Hexadecenoate n C161 [extracellular space] => Hexadecenoate n C161 [cytosol]

47. Hypoxanthine reversible transport via proton symport
   H [extracellular space] + Hypoxanthine [extracellular space] <=> H [cytosol] + Hypoxanthine [cytosol]

48. Isoamyl acetate transport  extracellular
   isoamyl_acetate [cytosol] => isoamyl_acetate [extracellular space]

49. Isoamyl alcohol transport  extracellular
   Isoamyl_alcohol [cytosol] <=> Isoamyl_alcohol [extracellular space]

50. Isobutyl acetate transport  extracellular
   isobutyl_acetate [cytosol] => isobutyl_acetate [extracellular space]

51. Isobutyl alcohol transport  extracellular
   isobutyl_alcohol [cytosol] <=> isobutyl_alcohol [extracellular space]

52. Tryptophol transport  extracellular
   Indole 3 ethanol [cytosol] <=> Indole 3 ethanol [extracellular space]

53. L lysine reversible transport via proton symport
   H [extracellular space] + L_Lysine [extracellular space] <=> H [cytosol] + L_Lysine [cytosol]
   Genes: LYP1 [YNL268W] or GAP1 [YKR039W]

54. L lactate reversible transport via proton symport
   H [extracellular space] + L_Lactate [extracellular space] <=> H [cytosol] + L_Lactate [cytosol]
   Genes: JEN1 [YKL217W]

55. Maltose transport in via proton symport
   H [extracellular space] + Maltose [extracellular space] => H [cytosol] + Maltose [cytosol]
   Genes: MAL11 [YGR289C] or MAL31 [YBR298C] or MPH2 [YDL247W] or MPH3 [YJR160C]

56. Melibiose transport in via symport
   H [extracellular space] + Melibiose [extracellular space] => H [cytosol] + Melibiose [cytosol]

57. L methionine reversible transport via proton symport
   H [extracellular space] + L_Methionine [extracellular space] <=> H [cytosol] + L_Methionine [cytosol]
   Genes: GAP1 [YKR039W] or AGP1 [YCL025C] or GNP1 [YDR508C] or BAP2 [YBR068C] or BAP3 [YDR046C] or MUP1 [YGR055W] or MUP3 [YHL036W]

58. NADP transporter
   Nicotinamide adenine dinucleotide phosphate [cytosol] <=> Nicotinamide adenine dinucleotide phosphate [extracellular space]

59. N N bisformyl dityrosine transport  extracellular
   N N bisformyl dityrosine [cytosol] => N N bisformyl dityrosine [extracellular space]
   Genes: DTR1 [YBR180W]

60. Ammonia reversible transport
   Ammonium [extracellular space] <=> Ammonium [cytosol]
   Genes: MEP1 [YGR121C] or MEP2 [YNL142W] or MEP3 [YPR138C]

61. Nmntp
   H [extracellular space] + NMN [extracellular space] => H [cytosol] + NMN [cytosol]

62. O2 transport  diffusion
   O2 [extracellular space] <=> O2 [cytosol]

63. Oxaloacetate transport, EC 5.3.2.2
   Oxaloacetate [cytosol] <=> Oxaloacetate [extracellular space]

64. Octadecanoate  n C180  transport in via uniport
   octadecanoate n C180 [extracellular space] => octadecanoate n C180 [cytosol]

65. Octadecenoate  n C181  transport in via uniport
   octadecenoate n C181 [extracellular space] => octadecenoate n C181 [cytosol]

66. Octadecynoate  n C182  transport in via uniport
   octadecadienoate n C182 [extracellular space] => octadecadienoate n C182 [cytosol]

67. Orntithine reversible transport in via proton symport
   H [extracellular space] + Ornithine [extracellular space] <=> H [cytosol] + Ornithine [cytosol]
   Genes: GAP1 [YKR039W] or CAN1 [YEL063C]

68. Phenylacetaldehyde transport  extracellular
   Phenylacetaldehyde [cytosol] <=> Phenylacetaldehyde [extracellular space]

69. PAP reversible uniport
   Adenosine 3 5 bisphosphate [extracellular space] <=> Adenosine 3 5 bisphosphate [cytosol]

70. Phenethyl acetate transport  extracellular
   Phenethyl_acetate [cytosol] => Phenethyl_acetate [extracellular space]

71. L proline reversible transport via proton symport
   H [extracellular space] + L_Proline [extracellular space] <=> H [cytosol] + L_Proline [cytosol]
   Genes: GAP1 [YKR039W] or PUT4 [YOR348C]

72. Ribose transport in via proton symporter
   H [extracellular space] + D_Ribose [extracellular space] => H [cytosol] + D_Ribose [cytosol]

73. D sorbitol transport via passive diffusion
   D_Sorbitol [extracellular space] <=> D_Sorbitol [cytosol]

74. L sorbitol transport via passive diffusion
   L_Sorbitol [extracellular space] <=> L_Sorbitol [cytosol]

75. Sulfite transport  efflux  cytosol to extracellular
   Sulfite [cytosol] => Sulfite [extracellular space]
   Genes: SSU1 [YPL092W]

76. Sulfate irreversible uniport
   Sulfate [extracellular space] => Sulfate [cytosol]
   Genes: SUL1 [YBR294W] or SUL2 [YLR092W] or VSB1 [YGR125W]

77. L sorbose reversible transport
   L_Sorbose [extracellular space] <=> L_Sorbose [cytosol]

78. Succinate transport via proton symport
   H [extracellular space] + Succinate [extracellular space] <=> H [cytosol] + Succinate [cytosol]

79. Thymine reversible transport via proton antiport
   H [extracellular space] + Thymine [cytosol] <=> H [cytosol] + Thymine [extracellular space]

80. Trehalose transport in via proton symporter
   H [extracellular space] + Trehalose [extracellular space] => H [cytosol] + Trehalose [cytosol]

81. Fatty acid transport
   tetradecanoate n C140 [extracellular space] <=> tetradecanoate n C140 [cytosol]

82. Urea reversible transport via proton symport  2 H
   2 H [extracellular space] + Urea [extracellular space] <=> 2 H [cytosol] + Urea [cytosol]
   Genes: DUR3 [YHL016C]

83. Xanthine reversible transport
   Xanthine [extracellular space] <=> Xanthine [cytosol]

84. Xanthosine transport in via proton symport
   H [extracellular space] + Xanthosine [extracellular space] => H [cytosol] + Xanthosine [cytosol]

85. Xylitol transport via passive diffusion
   Xylitol [extracellular space] <=> Xylitol [cytosol]

86. D xylose reversible transport
   D_Xylose [extracellular space] <=> D_Xylose [cytosol]

87. Alpha ketoglutaratemalate transporter
   2_Oxoglutarate [cytosol] + L_Malate [extracellular space] <=> 2_Oxoglutarate [extracellular space] + L_Malate [cytosol]

88. 2 oxoglutarate reversible transport via symport
   2_Oxoglutarate [extracellular space] + H [extracellular space] <=> 2_Oxoglutarate [cytosol] + H [cytosol]

89. Glycerol transport via channel
   Glycerol [cytosol] <=> Glycerol [extracellular space]
   Genes: FPS1 [YLL043W]

90. Glycerol transport via symport
   Glycerol [extracellular space] + H [extracellular space] => Glycerol [cytosol] + H [cytosol]
   Genes: GUP1 [YGL084C] or GUP2 [YPL189W]

91. Pyruvate exchange  diffusion
   Pyruvate [cytosol] => Pyruvate [extracellular space]

92. Pyruvate transport in via proton symport
   H [extracellular space] + Pyruvate [extracellular space] => H [cytosol] + Pyruvate [cytosol]
   Genes: JEN1 [YKL217W]

Subsystem: Transport, extracellular